One subsystem of S44_minglc_871_04-11-2021 (andreas-wagner-uzh/community-assembly-2022), a genome-scale metabolic model of an organism or community that the file does not name: 3 reactions.
The model file names no subsystems; reactions are grouped by the subsystem or pathway that their identifiers have in BiGG, VMH, KEGG or MetaCyc, so a group may be only a fragment of its pathway.

1. Acetyl-CoA:D-glucosamine-6-phosphate N-acetyltransferase
   Acetyl-CoA + gam6p → CoA + acgam6p  (cytosol)

2. N-Acetyl-D-glucosamine 1-phosphate 1,6-phosphomutase
   acgam6p ⇌ 2-acetamido-2-deoxy-1-O-phosphonato-alpha-D-glucopyranose  (cytosol)

3. Acetyl-CoA:D-glucosamine N-acetyltransferase
   Acetyl-CoA + gam → CoA + N-Acetyl-D-glucosamine  (cytosol)

Subsystem: Amino sugar and nucleotide sugar metabolism